One subsystem of AGORA2 Helicobacter pylori HP250BSi, a genome-scale metabolic model of Helicobacter pylori HP250BSi, version 2.01: 3 reactions and 3 genes.
Reactions are grouped by the subsystem they have in other AGORA2 strains.

1. Adenine Phosphoribosyltransferase, EC 2.4.2.7, 2.4.2.8
   Adenine + 5-Phospho-alpha-D-ribose 1-diphosphate → AMP + Diphosphate  (cytoplasm)
   Genes: WP_001006105.1 or HMPREF1447_RS07145

2. Guanine Phosphoribosyltransferase, EC 2.4.2.22, 2.4.2.7, 2.4.2.8
   Guanine + 5-Phospho-alpha-D-ribose 1-diphosphate → GMP + Diphosphate  (cytoplasm)
   Genes: HMPREF1447_RS03045

3. Hypoxanthine Phosphoribosyltransferase (Hypoxanthine), EC 2.4.2.8
   Hypoxanthine + 5-Phospho-alpha-D-ribose 1-diphosphate → IMP + Diphosphate  (cytoplasm)

Subsystem: Nucleotide salvage pathway